De Novo Triacylglycerol Biosynthesis TG(i-24:0/16:0/i-15:0) (SMP0042616, PW043520)

Organism: Homo sapiens
Category: Metabolic

Summary:
A triglyceride (TG, triacylglycerol, TAG, or triacylglyceride) is an ester derived from glycerol and three fatty acids. Triglycerides are the main constituents of body fat in humans and other animals, as well as vegetable fat. They are also present in the blood to enable the bidirectional transference of adipose fat and blood glucose from the liver, and are a major component of human skin oils. (Wikipedia) De novo biosynthesis of triglycerides is also known as the phosphatidic acid pathway, and it is mainly associated with the liver and adipose tissue. All membrane-localized enzymes are coloured dark green in the image. First, dihydroxyacetone phosphate (or glycerone phosphate) from glycolysis is used by the cytosolic enzyme glycerol-3-phosphate dehydrogenase [NAD(+)] to synthesize sn-glycerol 3-phosphate. Second, the mitochondrial outer membrane enzyme glycerol-3-phosphate acyltransferase esterifies an acyl-group to the sn-1 position of sn-glycerol 3-phosphate to form 1-acyl-sn-glycerol 3-phosphate (lysophosphatidic acid or LPA). The next three steps are localized to the endoplasmic reticulum membrane. The enzyme 1-acyl-sn-glycerol-3-phosphate acyltransferase converts LPA into phosphatidic acid (1,2-diacyl-sn-glycerol 3-phosphate) by esterifying an acyl-group to the sn-2 position of the glycerol backbone. Next, magnesium-dependent phosphatidate phosphatase catalyzes the conversion of phosphatidic acid into diacylglycerol. Last, the enzyme diacylglycerol O-acyltransferase synthesizes triacylglycerol from diacylglycerol and a fatty acyl-CoA.

Reactions:
1. NADH + Dihydroxyacetone phosphate + Hydrogen Ion => NAD + Glycerol 3-phosphate; catalysed by Glycerol-3-phosphate dehydrogenase [NAD(+)], cytoplasmic (GPD1)
2. Isotetracosanoyl-CoA + Glycerol 3-phosphate => Coenzyme A + LPA(i-24:0/0:0); catalysed by Glycerol-3-phosphate acyltransferase 1, mitochondrial (GPAM)
3. Palmityl-CoA + LPA(i-24:0/0:0) => Coenzyme A + PA(i-24:0/16:0); catalysed by 1-acyl-sn-glycerol-3-phosphate acyltransferase alpha (AGPAT1)
4. PA(i-24:0/16:0) + Water => DG(i-24:0/16:0/0:0) + Phosphate; catalysed by Phosphatidate phosphatase LPIN1 (LPIN1)
5. Isopentadecanoyl-CoA + DG(i-24:0/16:0/0:0) => Coenzyme A + TG(i-24:0/16:0/i-15:0); catalysed by Diacylglycerol O-acyltransferase 1 (DGAT1)

Linked pathways:
Glycolysis via Dihydroxyacetone phosphate

Proteins:
Glycerol-3-phosphate acyltransferase 1, mitochondrial (GPAM, Q9HCL2); Glycerol-3-phosphate dehydrogenase [NAD(+)], cytoplasmic (GPD1, P21695); 1-acyl-sn-glycerol-3-phosphate acyltransferase alpha (AGPAT1, Q99943); Diacylglycerol O-acyltransferase 1 (DGAT1, O75907); Phosphatidate phosphatase LPIN1 (LPIN1, Q14693)

Metabolites:
Coenzyme A; DG(i-24:0/16:0/0:0); Dihydroxyacetone phosphate; Glycerol 3-phosphate; Hydrogen Ion; Isopentadecanoyl-CoA; Isotetracosanoyl-CoA; LPA(i-24:0/0:0); NAD; NADH; PA(i-24:0/16:0); Palmityl-CoA; Phosphate; TG(i-24:0/16:0/i-15:0); Water

References:
PMID 18238778, PMID 21873652, PMID 16214399, PMID 8944226, PMID 24549054, PMID 7772607, PMID 14702039, PMID 17974005